alpha-tomatine degradation in Enterococcus faecalis
Subsystem of KB1 (AGStecher/OMM12-Resource), a genome-scale metabolic model of Enterococcus faecalis. It holds 15 reactions and 5 genes.

1. cellobiose glucohydrolase (rxn00020_c0), EC 3.2.1.21
   H2O + CELB → 2 beta-D-Glucose  (cytosol)
   Genes: QQR11400_1 or QQR11724_1 or QQR11964_1 or QQR11968_1 or QQR12225_1

2. cellobiose glucohydrolase (rxn00222_c0), EC 3.2.1.21
   H2O + CELB → 2 D-Glucose  (cytosol)
   Genes: QQR11400_1 or QQR11724_1 or QQR11964_1 or QQR11968_1 or QQR12225_1

3. beta-glucosidase (methyl-alpha-D-glucoside) (rxn09978_c0), EC 3.2.1.21
   H2O + alpha-Methyl-D-glucoside ⇌ D-Glucose + Methanol  (cytosol)
   Genes: QQR11400_1 or QQR11724_1 or QQR11964_1 or QQR11968_1 or QQR12225_1

4. beta-glucosidase (rxn09979_c0), EC 3.2.1.21
   H2O + beta-Methylglucoside ⇌ D-Glucose + Methanol  (cytosol)
   Genes: QQR11400_1 or QQR11724_1 or QQR11964_1 or QQR11968_1 or QQR12225_1

5. beta-D-Glucosyl-2-coumarinate glucohydrolase (rxn03402_c0), EC 3.2.1.21
   H2O + beta-D-Glucosyl-2-coumarinate → D-Glucose + 2-Coumarinate  (cytosol)
   Genes: QQR11400_1 or QQR11724_1 or QQR11964_1 or QQR11968_1 or QQR12225_1

6. D-Glucoside glucohydrolase (rxn06403_c0), EC 3.2.1.21
   H2O + D-Glucoside → D-Glucose + ROH  (cytosol)
   Genes: QQR11400_1 or QQR11724_1 or QQR11964_1 or QQR11968_1 or QQR12225_1

7. Cyanoglycoside glucohydrolase (rxn06823_c0), EC 3.2.1.21
   H2O + Cyanoglycoside → D-Glucose + Cyanohydrin  (cytosol)
   Genes: QQR11400_1 or QQR11724_1 or QQR11964_1 or QQR11968_1 or QQR12225_1

8. cellobiose glucohydrolase (rxn15007_c0), EC 3.2.1.21
   H2O + beta-Cellobiose → 2 beta-D-Glucose  (cytosol)
   Genes: QQR11400_1 or QQR11724_1 or QQR11964_1 or QQR11968_1 or QQR12225_1

9. cellobiose glucohydrolase (rxn15033_c0), EC 3.2.1.21
   H2O + alpha-Cellobiose → 2 ALPHA-D-GLUCOSE  (cytosol)
   Genes: QQR11400_1 or QQR11724_1 or QQR11964_1 or QQR11968_1 or QQR12225_1

10. Cyanoglycoside glucohydrolase (rxn15501_c0), EC 3.2.1.21
   H2O + Cyanoglycoside → beta-D-Glucose + Cyanohydrin  (cytosol)
   Genes: QQR11400_1 or QQR11724_1 or QQR11964_1 or QQR11968_1 or QQR12225_1

11. Cyanoglycoside glucohydrolase (rxn15502_c0), EC 3.2.1.21
   H2O + Cyanoglycoside → Cyanohydrin + ALPHA-D-GLUCOSE  (cytosol)
   Genes: QQR11400_1 or QQR11724_1 or QQR11964_1 or QQR11968_1 or QQR12225_1

12. beta-D-Glucosyl-2-coumarinate glucohydrolase (rxn15505_c0), EC 3.2.1.21
   H2O + beta-D-Glucosyl-2-coumarinate → beta-D-Glucose + 2-Coumarinate  (cytosol)
   Genes: QQR11400_1 or QQR11724_1 or QQR11964_1 or QQR11968_1 or QQR12225_1

13. beta-D-Glucosyl-2-coumarinate glucohydrolase (rxn15506_c0), EC 3.2.1.21
   H2O + beta-D-Glucosyl-2-coumarinate → 2-Coumarinate + ALPHA-D-GLUCOSE  (cytosol)
   Genes: QQR11400_1 or QQR11724_1 or QQR11964_1 or QQR11968_1 or QQR12225_1

14. 1,4-beta-D-Glucan glucohydrolase (rxn15575_c0), EC 3.2.1.21
   H2O + Cellulose → beta-D-Glucose  (cytosol)
   Genes: QQR11400_1 or QQR11724_1 or QQR11964_1 or QQR11968_1 or QQR12225_1

15. Extracellular cellulose degradation (rxn90112_c0), EC 3.2.1.21
   499 H2O + Cellulose-e0 → 500 D-Glucose  (extracellular space)
   Genes: QQR11400_1 or QQR11724_1 or QQR11964_1 or QQR11968_1 or QQR12225_1